A KEGG organism pathway
Organism: Vagococcus intermedius (Prokaryotes > Bacteria > Bacilli > Vagococcus) (part 1 of 4)
Genes are placed on KEGG's reference pathway by orthology. The organism may not use every step.

[Reaction sequence 1]
1. Acetyl-[acyl-carrier protein] + Malonyl-[acyl-carrier protein] <=> Acetoacetyl-[acp]. Acetyl-[acyl-carrier protein] + Malonyl-[acyl-carrier protein] <=> Acetoacetyl-[acp] + CO2 + Acyl-carrier protein (R04355, EC 2.3.1.179). Catalysed by 3-oxoacyl-[acyl-carrier-protein] synthase II: fabF (OL234_07465).
2. Acetoacetyl-[acp] <=> (3R)-3-Hydroxybutanoyl-[acyl-carrier protein]. (3R)-3-Hydroxybutanoyl-[acyl-carrier protein] + NADP+ <=> Acetoacetyl-[acp] + NADPH + H+ (R04533, EC 1.1.1.100). Catalysed by 3-oxoacyl-[acyl-carrier protein] reductase: fabG (OL234_07470), OL234_09250.
3. (3R)-3-Hydroxybutanoyl-[acyl-carrier protein] <=> But-2-enoyl-[acyl-carrier protein]. (3R)-3-Hydroxybutanoyl-[acyl-carrier protein] <=> But-2-enoyl-[acyl-carrier protein] + H2O (R04428, EC 4.2.1.59). Catalysed by 3-hydroxyacyl-[acyl-carrier-protein] dehydratase: fabZ (OL234_07455).
4. But-2-enoyl-[acyl-carrier protein] <=> Butyryl-[acp]. Butyryl-[acp] + NAD+ <=> But-2-enoyl-[acyl-carrier protein] + NADH + H+ (R04429, EC 1.3.1.9). Catalysed by enoyl-[acyl-carrier protein] reductase II: fabK (OL234_07480).
5. Butyryl-[acp] + Malonyl-[acyl-carrier protein] <=> 3-Oxohexanoyl-[acp]. Butyryl-[acp] + Malonyl-[acyl-carrier protein] <=> 3-Oxohexanoyl-[acp] + CO2 + Acyl-carrier protein (R04952, EC 2.3.1.179). Catalysed by 3-oxoacyl-[acyl-carrier-protein] synthase II: fabF.
6. 3-Oxohexanoyl-[acp] <=> (3R)-3-Hydroxyhexanoyl-[acyl-carrier protein]. (3R)-3-Hydroxyhexanoyl-[acyl-carrier protein] + NADP+ <=> 3-Oxohexanoyl-[acp] + NADPH + H+ (R04953, EC 1.1.1.100). Catalysed by 3-oxoacyl-[acyl-carrier protein] reductase: fabG, OL234_09250.
7. (3R)-3-Hydroxyhexanoyl-[acyl-carrier protein] <=> trans-Hex-2-enoyl-[acp]. (3R)-3-Hydroxyhexanoyl-[acyl-carrier protein] <=> trans-Hex-2-enoyl-[acp] + H2O (R04954, EC 4.2.1.59). Catalysed by 3-hydroxyacyl-[acyl-carrier-protein] dehydratase: fabZ.
8. trans-Hex-2-enoyl-[acp] <=> Hexanoyl-[acp]. Hexanoyl-[acp] + NAD+ <=> trans-Hex-2-enoyl-[acp] + NADH + H+ (R04955, EC 1.3.1.9). Catalysed by enoyl-[acyl-carrier protein] reductase II: fabK.
9. Hexanoyl-[acp] + Malonyl-[acyl-carrier protein] <=> 3-Oxooctanoyl-[acp]. Hexanoyl-[acp] + Malonyl-[acyl-carrier protein] <=> 3-Oxooctanoyl-[acp] + CO2 + Acyl-carrier protein (R04957, EC 2.3.1.179). Catalysed by 3-oxoacyl-[acyl-carrier-protein] synthase II: fabF.
10. 3-Oxooctanoyl-[acp] <=> (3R)-3-Hydroxyoctanoyl-[acyl-carrier protein]. (3R)-3-Hydroxyoctanoyl-[acyl-carrier protein] + NADP+ <=> 3-Oxooctanoyl-[acp] + NADPH + H+ (R04536, EC 1.1.1.100). Catalysed by 3-oxoacyl-[acyl-carrier protein] reductase: fabG, OL234_09250.
11. (3R)-3-Hydroxyoctanoyl-[acyl-carrier protein] <=> trans-Oct-2-enoyl-[acp]. (3R)-3-Hydroxyoctanoyl-[acyl-carrier protein] <=> trans-Oct-2-enoyl-[acp] + H2O (R04537, EC 4.2.1.59). Catalysed by 3-hydroxyacyl-[acyl-carrier-protein] dehydratase: fabZ.
12. trans-Oct-2-enoyl-[acp] <=> Octanoyl-[acp]. Octanoyl-[acp] + NAD+ <=> trans-Oct-2-enoyl-[acp] + NADH + H+ (R04958, EC 1.3.1.9). Catalysed by enoyl-[acyl-carrier protein] reductase II: fabK.
13. Octanoyl-[acp] + Malonyl-[acyl-carrier protein] <=> 3-Oxodecanoyl-[acp]. Octanoyl-[acp] + Malonyl-[acyl-carrier protein] <=> 3-Oxodecanoyl-[acp] + CO2 + Acyl-carrier protein (R04960, EC 2.3.1.179). Catalysed by 3-oxoacyl-[acyl-carrier-protein] synthase II: fabF.
14. 3-Oxodecanoyl-[acp] <=> (3R)-3-Hydroxydecanoyl-[acyl-carrier protein]. (3R)-3-Hydroxydecanoyl-[acyl-carrier protein] + NADP+ <=> 3-Oxodecanoyl-[acp] + NADPH (R04534, EC 1.1.1.100). Catalysed by 3-oxoacyl-[acyl-carrier protein] reductase: fabG, OL234_09250.
15. (3R)-3-Hydroxydecanoyl-[acyl-carrier protein] <=> trans-Dec-2-enoyl-[acp]. (3R)-3-Hydroxydecanoyl-[acyl-carrier protein] <=> trans-Dec-2-enoyl-[acp] + H2O (R04535, EC 4.2.1.59). Catalysed by 3-hydroxyacyl-[acyl-carrier-protein] dehydratase: fabZ.
16. trans-Dec-2-enoyl-[acp] <=> Decanoyl-[acp]. Decanoyl-[acp] + NAD+ <=> trans-Dec-2-enoyl-[acp] + NADH + H+ (R04961, EC 1.3.1.9). Catalysed by enoyl-[acyl-carrier protein] reductase II: fabK.
17. Decanoyl-[acp] + Malonyl-[acyl-carrier protein] <=> 3-Oxododecanoyl-[acp]. Decanoyl-[acp] + Malonyl-[acyl-carrier protein] <=> 3-Oxododecanoyl-[acp] + CO2 + Acyl-carrier protein (R04963, EC 2.3.1.179). Catalysed by 3-oxoacyl-[acyl-carrier-protein] synthase II: fabF.
18. 3-Oxododecanoyl-[acp] <=> (3R)-3-Hydroxydodecanoyl-[acyl-carrier protein]. (3R)-3-Hydroxydodecanoyl-[acyl-carrier protein] + NADP+ <=> 3-Oxododecanoyl-[acp] + NADPH + H+ (R04964, EC 1.1.1.100). Catalysed by 3-oxoacyl-[acyl-carrier protein] reductase: fabG, OL234_09250.
19. (3R)-3-Hydroxydodecanoyl-[acyl-carrier protein] <=> trans-Dodec-2-enoyl-[acp]. (3R)-3-Hydroxydodecanoyl-[acyl-carrier protein] <=> trans-Dodec-2-enoyl-[acp] + H2O (R04965, EC 4.2.1.59). Catalysed by 3-hydroxyacyl-[acyl-carrier-protein] dehydratase: fabZ.
20. trans-Dodec-2-enoyl-[acp] <=> Dodecanoyl-[acyl-carrier protein]. Dodecanoyl-[acyl-carrier protein] + NAD+ <=> trans-Dodec-2-enoyl-[acp] + NADH + H+ (R04724, EC 1.3.1.9). Catalysed by enoyl-[acyl-carrier protein] reductase II: fabK.
21. Dodecanoyl-[acyl-carrier protein] + Malonyl-[acyl-carrier protein] <=> 3-Oxotetradecanoyl-[acp]. Dodecanoyl-[acyl-carrier protein] + Malonyl-[acyl-carrier protein] <=> 3-Oxotetradecanoyl-[acp] + CO2 + Acyl-carrier protein (R04726, EC 2.3.1.179). Catalysed by 3-oxoacyl-[acyl-carrier-protein] synthase II: fabF.
22. 3-Oxotetradecanoyl-[acp] <=> (3R)-3-Hydroxytetradecanoyl-[acyl-carrier protein]. (3R)-3-Hydroxytetradecanoyl-[acyl-carrier protein] + NADP+ <=> 3-Oxotetradecanoyl-[acp] + NADPH + H+ (R04566, EC 1.1.1.100). Catalysed by 3-oxoacyl-[acyl-carrier protein] reductase: fabG, OL234_09250.
23. (3R)-3-Hydroxytetradecanoyl-[acyl-carrier protein] <=> trans-Tetradec-2-enoyl-[acp]. (3R)-3-Hydroxytetradecanoyl-[acyl-carrier protein] <=> trans-Tetradec-2-enoyl-[acp] + H2O (R04568, EC 4.2.1.59). Catalysed by 3-hydroxyacyl-[acyl-carrier-protein] dehydratase: fabZ.
24. trans-Tetradec-2-enoyl-[acp] <=> Tetradecanoyl-[acp]. Tetradecanoyl-[acp] + NAD+ <=> trans-Tetradec-2-enoyl-[acp] + NADH + H+ (R04966, EC 1.3.1.9). Catalysed by enoyl-[acyl-carrier protein] reductase II: fabK.
25. Tetradecanoyl-[acp] + Malonyl-[acyl-carrier protein] <=> 3-Oxohexadecanoyl-[acp]. Tetradecanoyl-[acp] + Malonyl-[acyl-carrier protein] <=> 3-Oxohexadecanoyl-[acp] + CO2 + Acyl-carrier protein (R04968, EC 2.3.1.179). Catalysed by 3-oxoacyl-[acyl-carrier-protein] synthase II: fabF.
26. 3-Oxohexadecanoyl-[acp] <=> (3R)-3-Hydroxypalmitoyl-[acyl-carrier protein]. (3R)-3-Hydroxypalmitoyl-[acyl-carrier protein] + NADP+ <=> 3-Oxohexadecanoyl-[acp] + NADPH + H+ (R04543, EC 1.1.1.100). Catalysed by 3-oxoacyl-[acyl-carrier protein] reductase: fabG, OL234_09250.
27. (3R)-3-Hydroxypalmitoyl-[acyl-carrier protein] <=> trans-Hexadec-2-enoyl-[acp]. (3R)-3-Hydroxypalmitoyl-[acyl-carrier protein] <=> trans-Hexadec-2-enoyl-[acp] + H2O (R04544, EC 4.2.1.59). Catalysed by 3-hydroxyacyl-[acyl-carrier-protein] dehydratase: fabZ.
28. trans-Hexadec-2-enoyl-[acp] <=> Hexadecanoyl-[acp]. Hexadecanoyl-[acp] + NAD+ <=> trans-Hexadec-2-enoyl-[acp] + NADH + H+ (R04969, EC 1.3.1.9). Catalysed by enoyl-[acyl-carrier protein] reductase II: fabK.

[Reaction sequence 2]
1. Uroporphyrinogen III <=> Precorrin 2. 2 S-Adenosyl-L-methionine + Uroporphyrinogen III <=> 2 S-Adenosyl-L-homocysteine + Precorrin 2 (R03194, EC 2.1.1.107). Catalysed by uroporphyrinogen III methyltransferase / synthase: cobA (OL234_07020).
2. Precorrin 2 <=> Sirohydrochlorin. Precorrin 2 + NAD+ <=> Sirohydrochlorin + NADH + H+ (R03947, EC 1.3.1.76). Catalysed by precorrin-2 dehydrogenase: OL234_06975.
3. Sirohydrochlorin <=> Cobalt-sirohydrochlorin. Sirohydrochlorin + Cobalt ion <=> Cobalt-sirohydrochlorin + 2 H+ (R05807, EC 4.99.1.3). Catalysed by sirohydrochlorin cobaltochelatase: OL234_07015.
4. Cobalt-sirohydrochlorin <=> Cobalt-factor III. Cobalt-sirohydrochlorin + S-Adenosyl-L-methionine <=> Cobalt-factor III + S-Adenosyl-L-homocysteine (R05808, EC 2.1.1.151). Catalysed by precorrin-2/cobalt-factor-2 C20-methyltransferase: OL234_07010.
5. Cobalt-factor III <=> Cobalt-precorrin 4. S-Adenosyl-L-methionine + Cobalt-factor III + Reduced acceptor <=> S-Adenosyl-L-homocysteine + Cobalt-precorrin 4 + Acceptor (R11580, EC 2.1.1.272). Catalysed by precorrin-3B C17-methyltransferase / cobalt-factor III methyltransferase: cobJ (OL234_07030).
6. Cobalt-precorrin 4 <=> Cobalt-precorrin 5A. Cobalt-precorrin 4 + S-Adenosyl-L-methionine <=> Cobalt-precorrin 5A + S-Adenosyl-L-homocysteine (R05810, EC 2.1.1.271). Catalysed by precorrin-4/cobalt-precorrin-4 C11-methyltransferase: OL234_07040.
7. Cobalt-precorrin 5A <=> Cobalt-precorrin 5B. Cobalt-precorrin 5A + H2O <=> Cobalt-precorrin 5B + Acetaldehyde (R07772, EC 3.7.1.12). Catalysed by cobalt-precorrin 5A hydrolase: OL234_07035.
8. Cobalt-precorrin 5B <=> Cobalt-precorrin 6. Cobalt-precorrin 5B + S-Adenosyl-L-methionine <=> Cobalt-precorrin 6 + S-Adenosyl-L-homocysteine (R07773, EC 2.1.1.195). Catalysed by cobalt-precorrin-5B (C1)-methyltransferase: cbiD (OL234_07055).
9. Cobalt-precorrin 6 <=> Cobalt-dihydro-precorrin 6. Cobalt-precorrin 6 + NADH + H+ <=> Cobalt-dihydro-precorrin 6 + NAD+ (R05812, EC 1.3.1.106). Catalysed by precorrin-6A/cobalt-precorrin-6A reductase: cobK (OL234_07025).
10. Cobalt-dihydro-precorrin 6 <=> Cobalt-precorrin 7. Cobalt-dihydro-precorrin 6 + S-Adenosyl-L-methionine <=> Cobalt-precorrin 7 + S-Adenosyl-L-homocysteine + CO2 (R07774, EC 2.1.1.196). Catalysed by cobalt-precorrin-6B (C15)-methyltransferase: OL234_07045.
11. Cobalt-precorrin 7 <=> Cobalt-precorrin 8. Cobalt-precorrin 7 + S-Adenosyl-L-methionine <=> Cobalt-precorrin 8 + S-Adenosyl-L-homocysteine (R07775, EC 2.1.1.289). Catalysed by cobalt-precorrin-7 (C5)-methyltransferase: OL234_07050.
12. Cobalt-precorrin 8 <=> Cobyrinate (R05814, EC 5.4.99.60). Catalysed by precorrin-8X/cobalt-precorrin-8 methylmutase: OL234_07060.
13. Cobyrinate <=> Cob(II)yrinate a,c diamide. Cobyrinate + 2 L-Glutamine + 2 ATP + 2 H2O <=> Cob(II)yrinate a,c diamide + 2 L-Glutamate + 2 ADP + 2 Orthophosphate (R05815, EC 6.3.5.11). Catalysed by cobyrinic acid a,c-diamide synthase: OL234_07070.

[Reaction sequence 3]
1. beta-D-Glucose 6-phosphate <=> D-Glucono-1,5-lactone 6-phosphate. beta-D-Glucose 6-phosphate + NADP+ <=> D-Glucono-1,5-lactone 6-phosphate + NADPH + H+ (R02736, EC 1.1.1.363, 1.1.1.49). Catalysed by glucose-6-phosphate 1-dehydrogenase: zwf (OL234_02850). Alternatively: beta-D-Glucose 6-phosphate + NAD+ <=> D-Glucono-1,5-lactone 6-phosphate + NADH + H+ (R10907, EC 1.1.1.363). Catalysed by glucose-6-phosphate 1-dehydrogenase: zwf.
2. D-Glucono-1,5-lactone 6-phosphate <=> 6-Phospho-D-gluconate. D-Glucono-1,5-lactone 6-phosphate + H2O <=> 6-Phospho-D-gluconate (R02035, EC 3.1.1.31). Catalysed by 6-phosphogluconolactonase: OL234_07860.
3. 6-Phospho-D-gluconate <=> D-Ribulose 5-phosphate. 6-Phospho-D-gluconate + NADP+ <=> D-Ribulose 5-phosphate + CO2 + NADPH + H+ (R01528, EC 1.1.1.44). Catalysed by 6-phosphogluconate dehydrogenase: gndA (OL234_06800), gnd (OL234_07545). Alternatively: 6-Phospho-D-gluconate + NAD+ <=> D-Ribulose 5-phosphate + CO2 + NADH + H+ (R10221, EC 1.1.1.343). Catalysed by 6-phosphogluconate dehydrogenase: gndA, gnd.
4. D-Ribulose 5-phosphate <=> D-Xylulose 5-phosphate (R01529, EC 5.1.3.1). Catalysed by ribulose-phosphate 3-epimerase: rpe (OL234_09415).
5. From the product of step 3: D-Ribulose 5-phosphate <=> D-Ribose 5-phosphate. D-Ribose 5-phosphate <=> D-Ribulose 5-phosphate (R01056, EC 5.3.1.6). Catalysed by ribose 5-phosphate isomerase A: rpiA (OL234_00185).
6. D-Ribose 5-phosphate + D-Xylulose 5-phosphate <=> Sedoheptulose 7-phosphate + D-Glyceraldehyde 3-phosphate. Sedoheptulose 7-phosphate + D-Glyceraldehyde 3-phosphate <=> D-Ribose 5-phosphate + D-Xylulose 5-phosphate (R01641, EC 2.2.1.1). Catalysed by transketolase: tkt (OL234_04285), tkt (OL234_08900).
7. Sedoheptulose 7-phosphate + D-Glyceraldehyde 3-phosphate <=> D-Erythrose 4-phosphate + D-Fructose 6-phosphate (R08575, EC 2.2.1.2). Catalysed by transaldolase: OL234_03670.
8. D-Erythrose 4-phosphate + D-Xylulose 5-phosphate <=> D-Fructose 6-phosphate + D-Glyceraldehyde 3-phosphate. D-Fructose 6-phosphate + D-Glyceraldehyde 3-phosphate <=> D-Erythrose 4-phosphate + D-Xylulose 5-phosphate (R01067, EC 2.2.1.1). Catalysed by transketolase: tkt.
9. D-Fructose 6-phosphate <=> alpha-D-Glucose 6-phosphate. alpha-D-Glucose 6-phosphate <=> D-Fructose 6-phosphate (R13199, EC 5.3.1.9). Catalysed by glucose-6-phosphate isomerase: OL234_08455.
10. alpha-D-Glucose 6-phosphate <=> beta-D-Glucose 6-phosphate (R02739, EC 5.3.1.9). Catalysed by glucose-6-phosphate isomerase: OL234_08455.

[Reaction sequence 4]
1. alpha-D-Glucose <=> alpha-D-Glucose 6-phosphate. ATP + alpha-D-Glucose <=> ADP + alpha-D-Glucose 6-phosphate (R01786, EC 2.7.1.2). Catalysed by glucokinase: OL234_08350.
2. alpha-D-Glucose 6-phosphate <=> D-Fructose 6-phosphate. Reaction R13199 (OL234_08455), as in step 9 of reaction sequence 3.
3. D-Fructose 6-phosphate <=> D-Fructose 1,6-bisphosphate. ATP + D-Fructose 6-phosphate <=> ADP + D-Fructose 1,6-bisphosphate (R00756, EC 2.7.1.11). Catalysed by 6-phosphofructokinase 1: pfkA (OL234_04520).
4. D-Fructose 1,6-bisphosphate <=> Glycerone phosphate + D-Glyceraldehyde 3-phosphate (R01068, EC 4.1.2.13). Catalysed by fructose-bisphosphate aldolase, class I: OL234_05660; fructose-bisphosphate aldolase, class II: OL234_07875.
5. Glycerone phosphate <=> D-Glyceraldehyde 3-phosphate. D-Glyceraldehyde 3-phosphate <=> Glycerone phosphate (R01015, EC 5.3.1.1). Catalysed by triosephosphate isomerase (TIM): tpiA (OL234_03995).
6. D-Glyceraldehyde 3-phosphate <=> 3-Phospho-D-glyceroyl phosphate. D-Glyceraldehyde 3-phosphate + Orthophosphate + NAD+ <=> 3-Phospho-D-glyceroyl phosphate + NADH + H+ (R01061, EC 1.2.1.12). Catalysed by glyceraldehyde 3-phosphate dehydrogenase (phosphorylating): gap (OL234_03985).
7. 3-Phospho-D-glyceroyl phosphate <=> 3-Phospho-D-glycerate. ATP + 3-Phospho-D-glycerate <=> ADP + 3-Phospho-D-glyceroyl phosphate (R01512, EC 2.7.2.3). Catalysed by phosphoglycerate kinase: OL234_03990.
8. 3-Phospho-D-glycerate <=> 2-Phospho-D-glycerate. 2-Phospho-D-glycerate <=> 3-Phospho-D-glycerate (R01518, EC 5.4.2.11, 5.4.2.12). Catalysed by 2,3-bisphosphoglycerate-dependent phosphoglycerate mutase: gpmA (OL234_00175); 2,3-bisphosphoglycerate-independent phosphoglycerate mutase: gpmI (OL234_04000); 2,3-bisphosphoglycerate-dependent phosphoglycerate mutase: OL234_05585.
9. 2-Phospho-D-glycerate <=> Phosphoenolpyruvate. 2-Phospho-D-glycerate <=> Phosphoenolpyruvate + H2O (R00658, EC 4.2.1.11). Catalysed by enolase 1/2/3: eno (OL234_04005).
10. Phosphoenolpyruvate <=> Pyruvate. ATP + Pyruvate <=> ADP + Phosphoenolpyruvate (R00200, EC 2.7.1.40). Catalysed by pyruvate kinase: pyk (OL234_04525).

[Reaction sequence 5]
1. Cob(II)yrinate a,c diamide <=> Adenosyl cobyrinate a,c diamide. 2 ATP + 2 Cob(II)yrinate a,c diamide + [Reduced NADPH---hemoprotein reductase] <=> 2 Triphosphate + 2 Adenosyl cobyrinate a,c diamide + [Oxidized NADPH---hemoprotein reductase] (R12184, EC 2.5.1.17). Catalysed by cob(I)alamin adenosyltransferase: OL234_06980, OL234_07295.
2. Adenosyl cobyrinate a,c diamide <=> Adenosyl cobyrinate hexaamide. Adenosyl cobyrinate a,c diamide + 4 L-Glutamine + 4 ATP + 4 H2O <=> Adenosyl cobyrinate hexaamide + 4 L-Glutamate + 4 Orthophosphate + 4 ADP (R05225, EC 6.3.5.10). Catalysed by adenosylcobyric acid synthase: OL234_06985.
3. Adenosyl cobyrinate hexaamide <=> Adenosyl cobinamide. ATP + Adenosyl cobyrinate hexaamide + (R)-1-Aminopropan-2-ol <=> ADP + Orthophosphate + Adenosyl cobinamide (R07302, EC 6.3.1.10). Catalysed by adenosylcobinamide-phosphate synthase: cbiB (OL234_07065).
4. Adenosyl cobinamide <=> Adenosyl cobinamide phosphate. Adenosyl cobinamide + ATP <=> Adenosyl cobinamide phosphate + ADP (R05221, EC 2.7.1.156). Catalysed by adenosylcobinamide kinase / adenosylcobinamide-phosphate guanylyltransferase: cobU (OL234_06955). Alternatively: Adenosyl cobinamide + GTP <=> Adenosyl cobinamide phosphate + GDP (R06558, EC 2.7.1.156). Catalysed by adenosylcobinamide kinase / adenosylcobinamide-phosphate guanylyltransferase: cobU.
  Alternative to steps 3-4: Adenosyl cobyrinate hexaamide <=> Adenosyl cobinamide phosphate. Adenosyl cobyrinate hexaamide + D-1-Aminopropan-2-ol O-phosphate + ATP <=> Adenosyl cobinamide phosphate + ADP + Orthophosphate (R06529, EC 6.3.1.10). Catalysed by adenosylcobinamide-phosphate synthase: cbiB.
5. Adenosyl cobinamide phosphate <=> Adenosine-GDP-cobinamide. Adenosyl cobinamide phosphate + GTP <=> Adenosine-GDP-cobinamide + Diphosphate (R05222, EC 2.7.7.62). Catalysed by adenosylcobinamide kinase / adenosylcobinamide-phosphate guanylyltransferase: cobU.
6. New starting compound: Dimethylbenzimidazole <=> N1-(5-Phospho-alpha-D-ribosyl)-5,6-dimethylbenzimidazole. Nicotinate D-ribonucleotide + Dimethylbenzimidazole <=> Nicotinate + N1-(5-Phospho-alpha-D-ribosyl)-5,6-dimethylbenzimidazole + H+ (R04148, EC 2.4.2.21). Catalysed by nicotinate-nucleotide--dimethylbenzimidazole phosphoribosyltransferase: cobT (OL234_04010).
7. N1-(5-Phospho-alpha-D-ribosyl)-5,6-dimethylbenzimidazole <=> alpha-Ribazole. N1-(5-Phospho-alpha-D-ribosyl)-5,6-dimethylbenzimidazole + H2O <=> alpha-Ribazole + Orthophosphate (R04594, EC 3.1.3.73). Catalysed by alpha-ribazole phosphatase: OL234_06945.
8. Adenosine-GDP-cobinamide + alpha-Ribazole <=> Cobamide coenzyme. Cobamide coenzyme + GMP <=> Adenosine-GDP-cobinamide + alpha-Ribazole (R05223, EC 2.7.8.26). Catalysed by adenosylcobinamide-GDP ribazoletransferase: cobS (OL234_06950).

[Reaction sequence 6]
1. D-Fructose 6-phosphate <=> D-Glucosamine 6-phosphate. L-Glutamine + D-Fructose 6-phosphate <=> L-Glutamate + D-Glucosamine 6-phosphate (R00768, EC 2.6.1.16). Catalysed by glutamine---fructose-6-phosphate transaminase (isomerizing): glmS (OL234_07350).
2. D-Glucosamine 6-phosphate <=> alpha-D-Glucosamine 1-phosphate. alpha-D-Glucosamine 1-phosphate <=> D-Glucosamine 6-phosphate (R02060, EC 5.4.2.10). Catalysed by phosphoglucosamine mutase: glmM (OL234_07355).
3. alpha-D-Glucosamine 1-phosphate <=> N-Acetyl-alpha-D-glucosamine 1-phosphate. Acetyl-CoA + alpha-D-Glucosamine 1-phosphate <=> CoA + N-Acetyl-alpha-D-glucosamine 1-phosphate (R05332, EC 2.3.1.157). Catalysed by bifunctional UDP-N-acetylglucosamine pyrophosphorylase / glucosamine-1-phosphate N-acetyltransferase: glmU (OL234_00470).
4. N-Acetyl-alpha-D-glucosamine 1-phosphate <=> UDP-N-acetyl-alpha-D-glucosamine. UTP + N-Acetyl-alpha-D-glucosamine 1-phosphate <=> Diphosphate + UDP-N-acetyl-alpha-D-glucosamine (R00416, EC 2.7.7.23). Catalysed by bifunctional UDP-N-acetylglucosamine pyrophosphorylase / glucosamine-1-phosphate N-acetyltransferase: glmU.
5. UDP-N-acetyl-alpha-D-glucosamine <=> UDP-N-acetyl-3-(1-carboxyvinyl)-D-glucosamine. Phosphoenolpyruvate + UDP-N-acetyl-alpha-D-glucosamine <=> UDP-N-acetyl-3-(1-carboxyvinyl)-D-glucosamine + Orthophosphate (R00660, EC 2.5.1.7). Catalysed by UDP-N-acetylglucosamine 1-carboxyvinyltransferase: murA (OL234_04140), OL234_07620.
6. UDP-N-acetyl-3-(1-carboxyvinyl)-D-glucosamine <=> UDP-N-acetylmuramate. UDP-N-acetylmuramate + NAD+ <=> UDP-N-acetyl-3-(1-carboxyvinyl)-D-glucosamine + NADH + H+ (R03191, EC 1.3.1.98). Catalysed by UDP-N-acetylmuramate dehydrogenase: murB (OL234_00410). Alternatively: UDP-N-acetylmuramate + NADP+ <=> UDP-N-acetyl-3-(1-carboxyvinyl)-D-glucosamine + NADPH + H+ (R03192, EC 1.3.1.98). Catalysed by UDP-N-acetylmuramate dehydrogenase: murB.

[Reaction sequence 7]
1. Tetrahydrofolate <=> 5,10-Methylenetetrahydrofolate. 5,10-Methylenetetrahydrofolate + Glycine + H2O <=> Tetrahydrofolate + L-Serine (R00945, EC 2.1.2.1). Catalysed by glycine hydroxymethyltransferase: OL234_08265.
2. 5,10-Methylenetetrahydrofolate <=> 5,10-Methenyltetrahydrofolate. 5,10-Methylenetetrahydrofolate + NADP+ <=> 5,10-Methenyltetrahydrofolate + NADPH (R01220, EC 1.5.1.5). Catalysed by methylenetetrahydrofolate dehydrogenase (NADP+) / methenyltetrahydrofolate cyclohydrolase: folD (OL234_02720).
3. 5,10-Methenyltetrahydrofolate <=> 10-Formyltetrahydrofolate. 5,10-Methenyltetrahydrofolate + H2O <=> 10-Formyltetrahydrofolate + H+ (R01655, EC 3.5.4.9). Catalysed by methylenetetrahydrofolate dehydrogenase (NADP+) / methenyltetrahydrofolate cyclohydrolase: folD; methenyltetrahydrofolate cyclohydrolase: OL234_06090.
4. 10-Formyltetrahydrofolate <=> Tetrahydrofolate. Tetrahydrofolate + Formate + ATP <=> ADP + Orthophosphate + 10-Formyltetrahydrofolate (R00943, EC 6.3.4.3). Catalysed by formate--tetrahydrofolate ligase: OL234_06085, OL234_06720.

[Reaction sequence 8 (genes listed for only part of it)]
1. L-Histidine <=> Urocanate. L-Histidine <=> Urocanate + Ammonia (R01168, EC 4.3.1.3). Catalysed by histidine ammonia-lyase: hutH (OL234_06070).
2. Urocanate <=> 4-Imidazolone-5-propanoate. 4-Imidazolone-5-propanoate <=> Urocanate + H2O (R02914, EC 4.2.1.49). Catalysed by urocanate hydratase: OL234_06110.
3. 4-Imidazolone-5-propanoate <=> N-Formimino-L-glutamate. 4-Imidazolone-5-propanoate + H2O <=> N-Formimino-L-glutamate (R02288, EC 3.5.2.7). Catalysed by imidazolonepropionase: hutI (OL234_06105).
4. N-Formimino-L-glutamate <=> N-Formyl-L-glutamate. Reaction R02286. No gene is listed for this step.
5. N-Formyl-L-glutamate <=> L-Glutamate. Reaction R00525. No gene is listed for this step.
  Alternative to steps 4-5: N-Formimino-L-glutamate <=> L-Glutamate. 5-Formiminotetrahydrofolate + L-Glutamate <=> Tetrahydrofolate + N-Formimino-L-glutamate (R02287, EC 2.1.2.5). Catalysed by glutamate formiminotransferase / 5-formyltetrahydrofolate cyclo-ligase: ftcD (OL234_06095).

[Reaction sequence 9]
1. Pantothenate <=> D-4'-Phosphopantothenate. ATP + Pantothenate <=> ADP + D-4'-Phosphopantothenate (R03018, EC 2.7.1.33). Catalysed by type I pantothenate kinase: coaA (OL234_00930).
2. D-4'-Phosphopantothenate <=> (R)-4'-Phosphopantothenoyl-L-cysteine. CTP + D-4'-Phosphopantothenate + L-Cysteine <=> CMP + Diphosphate + (R)-4'-Phosphopantothenoyl-L-cysteine (R04231, EC 6.3.2.5). Catalysed by phosphopantothenate---cysteine ligase (CTP): OL234_10205.
3. (R)-4'-Phosphopantothenoyl-L-cysteine <=> Pantetheine 4'-phosphate. (R)-4'-Phosphopantothenoyl-L-cysteine <=> Pantetheine 4'-phosphate + CO2 (R03269, EC 4.1.1.36). Catalysed by phosphopantothenoylcysteine decarboxylase: OL234_10200.
4. Pantetheine 4'-phosphate <=> Dephospho-CoA. ATP + Pantetheine 4'-phosphate <=> Diphosphate + Dephospho-CoA (R03035, EC 2.7.7.3). Catalysed by pantetheine-phosphate adenylyltransferase: coaD (OL234_07885).
5. Dephospho-CoA <=> CoA. ATP + Dephospho-CoA <=> ADP + CoA (R00130, EC 2.7.1.24). Catalysed by dephospho-CoA kinase: coaE (OL234_06830).

[Reaction sequence 10]
1. Glycine + Lipoylprotein <=> [Protein]-S8-aminomethyldihydrolipoyllysine + CO2 (R03425, EC 1.4.4.2). Catalysed by glycine cleavage system P protein (glycine dehydrogenase) subunit 1: gcvPA (OL234_06730); glycine cleavage system P protein (glycine dehydrogenase) subunit 2: gcvPB (OL234_06725).
2. [Protein]-S8-aminomethyldihydrolipoyllysine + Tetrahydrofolate <=> Dihydrolipoylprotein + 5,10-Methylenetetrahydrofolate + Ammonia (R04125, EC 2.1.2.10). Catalysed by glycine cleavage system T protein (aminomethyltransferase): gcvT (OL234_06740).
3. Dihydrolipoylprotein <=> Lipoylprotein. Dihydrolipoylprotein + NAD+ <=> Lipoylprotein + NADH + H+ (R03815, EC 1.8.1.4). Catalysed by dihydrolipoyl dehydrogenase: lpdA (OL234_02170), lpdA (OL234_03065).
4. From the substrate of step 2: Glycine + Tetrahydrofolate <=> Ammonia + 5,10-Methylenetetrahydrofolate. Glycine + Tetrahydrofolate + NAD+ <=> 5,10-Methylenetetrahydrofolate + Ammonia + CO2 + NADH + H+ (R01221, EC 1.4.1.27). Catalysed by glycine cleavage system P protein (glycine dehydrogenase) subunit 1: gcvPA; glycine cleavage system P protein (glycine dehydrogenase) subunit 2: gcvPB; dihydrolipoyl dehydrogenase: lpdA; glycine cleavage system T protein (aminomethyltransferase): gcvT; glycine cleavage system H protein: gcvH (OL234_06735), OL234_08240.

[Reaction sequence 11 (genes listed for only part of it)]
1. Acetyl-CoA <=> Malonyl-CoA. ATP + Acetyl-CoA + HCO3- <=> ADP + Orthophosphate + Malonyl-CoA (R00742, EC 6.4.1.2). Catalysed by acetyl-CoA carboxylase, biotin carboxylase subunit: OL234_07450; acetyl-CoA carboxylase carboxyl transferase subunit alpha: OL234_07440; acetyl-CoA carboxylase carboxyl transferase subunit beta: accD (OL234_07445); acetyl-CoA carboxylase biotin carboxyl carrier protein: accB (OL234_07460).
2. Malonyl-CoA <=> Malonyl-[acyl-carrier protein]. Malonyl-CoA + Acyl-carrier protein <=> CoA + Malonyl-[acyl-carrier protein] (R01626, EC 2.3.1.39). Catalysed by [acyl-carrier-protein] S-malonyltransferase: fabD (OL234_07475).
3. From the substrate of step 1: Acetyl-CoA <=> Acetyl-[acyl-carrier protein]. Reaction R01624. No gene is listed for this step.
4. Acetyl-[acyl-carrier protein] + Malonyl-[acyl-carrier protein] <=> Acetoacetyl-[acp]. Reaction R04355 (fabF), as in step 1 of reaction sequence 1.
  Alternative to steps 3-4: Acetyl-CoA + Malonyl-[acyl-carrier protein] <=> Acetoacetyl-[acp]. Acetyl-CoA + Malonyl-[acyl-carrier protein] <=> Acetoacetyl-[acp] + CoA + CO2 (R10707, EC 2.3.1.180). Catalysed by 3-oxoacyl-[acyl-carrier-protein] synthase III: OL234_07490.

[Reaction sequence 12]
1. UDP-N-acetyl-alpha-D-glucosamine <=> UDP-2-acetamido-2,6-dideoxy-beta-L-arabino-hexos-4-ulose. UDP-N-acetyl-alpha-D-glucosamine <=> UDP-2-acetamido-2,6-dideoxy-beta-L-arabino-hexos-4-ulose + H2O (R09697, EC 4.2.1.115). Catalysed by UDP-N-acetylglucosamine 4,6-dehydratase: OL234_02460.
2. UDP-2-acetamido-2,6-dideoxy-beta-L-arabino-hexos-4-ulose <=> UDP-2-acetamido-2,6-dideoxy-beta-L-lyxo-4-hexulose (R12553, EC 1.1.1.367). Catalysed by UDP-2-acetamido-2,6-beta-L-arabino-hexul-4-ose reductase: OL234_02465.
3. UDP-2-acetamido-2,6-dideoxy-beta-L-lyxo-4-hexulose <=> UDP-2-acetamido-2,6-dideoxy-beta-L-talose. UDP-2-acetamido-2,6-dideoxy-beta-L-lyxo-4-hexulose + NADPH + H+ <=> UDP-2-acetamido-2,6-dideoxy-beta-L-talose + NADP+ (R12552, EC 1.1.1.367). Catalysed by UDP-2-acetamido-2,6-beta-L-arabino-hexul-4-ose reductase: OL234_02465.
4. UDP-2-acetamido-2,6-dideoxy-beta-L-talose <=> UDP-N-acetyl-beta-L-fucosamine (R10676, EC 5.1.3.28). Catalysed by UDP-N-acetyl-L-fucosamine synthase: wecB (OL234_02475).

[Reaction sequence 13]
1. 5-(2-Hydroxyethyl)-4-methylthiazole <=> 4-Methyl-5-(2-phosphooxyethyl)thiazole. ATP + 5-(2-Hydroxyethyl)-4-methylthiazole <=> ADP + 4-Methyl-5-(2-phosphooxyethyl)thiazole (R04448, EC 2.7.1.50). Catalysed by hydroxyethylthiazole kinase: thiM (OL234_05985).
2. New starting compound: 4-Amino-5-hydroxymethyl-2-methylpyrimidine <=> 4-Amino-2-methyl-5-(phosphooxymethyl)pyrimidine. ATP + 4-Amino-5-hydroxymethyl-2-methylpyrimidine <=> ADP + 4-Amino-2-methyl-5-(phosphooxymethyl)pyrimidine (R03471, EC 2.7.1.49). Catalysed by hydroxymethylpyrimidine/phosphomethylpyrimidine kinase: thiD (OL234_05980).
3. 4-Amino-2-methyl-5-(phosphooxymethyl)pyrimidine <=> 4-Amino-5-hydroxymethyl-2-methylpyrimidine diphosphate. ATP + 4-Amino-2-methyl-5-(phosphooxymethyl)pyrimidine <=> ADP + 4-Amino-5-hydroxymethyl-2-methylpyrimidine diphosphate (R04509, EC 2.7.4.7). Catalysed by hydroxymethylpyrimidine/phosphomethylpyrimidine kinase: thiD.
4. 4-Amino-5-hydroxymethyl-2-methylpyrimidine diphosphate + 4-Methyl-5-(2-phosphooxyethyl)thiazole <=> Thiamin monophosphate. 4-Amino-5-hydroxymethyl-2-methylpyrimidine diphosphate + 4-Methyl-5-(2-phosphooxyethyl)thiazole <=> Diphosphate + Thiamin monophosphate (R03223, EC 2.5.1.3). Catalysed by thiamine-phosphate pyrophosphorylase: thiE (OL234_05990).

[Reaction sequence 14]
1. Dimethylallyl diphosphate + Isopentenyl diphosphate <=> Geranyl diphosphate. Dimethylallyl diphosphate + Isopentenyl diphosphate <=> Diphosphate + Geranyl diphosphate (R01658, EC 2.5.1.1). Catalysed by geranylgeranyl diphosphate synthase, type II: OL234_02735.
2. Geranyl diphosphate + Isopentenyl diphosphate <=> trans,trans-Farnesyl diphosphate. Geranyl diphosphate + Isopentenyl diphosphate <=> Diphosphate + trans,trans-Farnesyl diphosphate (R02003, EC 2.5.1.10). Catalysed by geranylgeranyl diphosphate synthase, type II: OL234_02735.
3. trans,trans-Farnesyl diphosphate + Isopentenyl diphosphate <=> Geranylgeranyl diphosphate. trans,trans-Farnesyl diphosphate + Isopentenyl diphosphate <=> Diphosphate + Geranylgeranyl diphosphate (R02061, EC 2.5.1.29). Catalysed by geranylgeranyl diphosphate synthase, type II: OL234_02735.

[Reaction sequence 15]
1. alpha-D-Glucose <=> alpha-D-Glucose 6-phosphate. Reaction R01786 (OL234_08350), as in step 1 of reaction sequence 4.
2. alpha-D-Glucose 6-phosphate <=> D-Glucose 1-phosphate. D-Glucose 1-phosphate <=> alpha-D-Glucose 6-phosphate (R00959, EC 5.4.2.2). Catalysed by phosphoglucomutase: OL234_03210.
3. D-Glucose 1-phosphate <=> UDP-glucose. UTP + D-Glucose 1-phosphate <=> Diphosphate + UDP-glucose (R00289, EC 2.7.7.9). Catalysed by UTP--glucose-1-phosphate uridylyltransferase: galU (OL234_04265).

[Reaction sequence 16]
1. Phosphatidate <=> CDP-diacylglycerol. CTP + Phosphatidate <=> Diphosphate + CDP-diacylglycerol (R01799, EC 2.7.7.41). Catalysed by phosphatidate cytidylyltransferase: OL234_07175.
2. CDP-diacylglycerol <=> Phosphatidylserine. CDP-diacylglycerol + L-Serine <=> CMP + Phosphatidylserine (R01800, EC 2.7.8.8). Catalysed by CDP-diacylglycerol---serine O-phosphatidyltransferase: pssA (OL234_03910).
3. Phosphatidylserine <=> Phosphatidylethanolamine. Phosphatidylserine <=> Phosphatidylethanolamine + CO2 (R02055, EC 4.1.1.65). Catalysed by phosphatidylserine decarboxylase: asd (OL234_03915).

[Reaction sequence 17]
1. Acetyl-CoA <=> Acetyl phosphate. Acetyl-CoA + Orthophosphate <=> CoA + Acetyl phosphate (R00230, EC 2.3.1.8). Catalysed by phosphate acetyltransferase: pta (OL234_10175).
2. Acetyl phosphate <=> Acetate. ATP + Acetate <=> ADP + Acetyl phosphate (R00315, EC 2.7.2.1). Catalysed by acetate kinase: OL234_09695.

[Reaction sequence 18 (genes listed for only part of it)]
1. CO2 + D-Ribulose 1,5-bisphosphate <=> 3-Phospho-D-glycerate. Reaction R00024. No gene is listed for this step.
2. 3-Phospho-D-glycerate <=> 3-Phospho-D-glyceroyl phosphate. Reaction R01512 (OL234_03990), as in step 7 of reaction sequence 4.
3. 3-Phospho-D-glyceroyl phosphate <=> D-Glyceraldehyde 3-phosphate. Reaction R01061 (gap), as in step 6 of reaction sequence 4.
4. D-Glyceraldehyde 3-phosphate <=> Glycerone phosphate. Reaction R01015 (tpiA), as in step 5 of reaction sequence 4.
5. D-Glyceraldehyde 3-phosphate + Glycerone phosphate <=> D-Fructose 1,6-bisphosphate. Reaction R01068 (OL234_05660, OL234_07875), as in step 4 of reaction sequence 4.
6. D-Fructose 1,6-bisphosphate <=> D-Fructose 6-phosphate. D-Fructose 1,6-bisphosphate + H2O <=> D-Fructose 6-phosphate + Orthophosphate (R00762, EC 3.1.3.11). Catalysed by fructose-1,6-bisphosphatase III: OL234_04955.
7. D-Fructose 6-phosphate + D-Glyceraldehyde 3-phosphate <=> D-Erythrose 4-phosphate + D-Xylulose 5-phosphate. Reaction R01067 (tkt), as in step 8 of reaction sequence 3.
8. D-Erythrose 4-phosphate + Glycerone phosphate <=> Sedoheptulose 1,7-bisphosphate. Sedoheptulose 1,7-bisphosphate <=> Glycerone phosphate + D-Erythrose 4-phosphate (R01829, EC 4.1.2.13). Catalysed by fructose-bisphosphate aldolase, class I: OL234_05660; fructose-bisphosphate aldolase, class II: OL234_07875.
9. From the product of step 7: D-Erythrose 4-phosphate + D-Fructose 6-phosphate <=> Sedoheptulose 7-phosphate + D-Glyceraldehyde 3-phosphate. Reaction R08575 (OL234_03670), as in step 7 of reaction sequence 3.
10. From the product of step 8: Sedoheptulose 1,7-bisphosphate <=> Sedoheptulose 7-phosphate. Reaction R01845. No gene is listed for this step.
11. Sedoheptulose 7-phosphate + D-Glyceraldehyde 3-phosphate <=> D-Ribose 5-phosphate + D-Xylulose 5-phosphate. Reaction R01641 (tkt), as in step 6 of reaction sequence 3.
12. D-Ribose 5-phosphate <=> D-Ribulose 5-phosphate. Reaction R01056 (rpiA), as in step 5 of reaction sequence 3.
13. From the product of step 11: D-Xylulose 5-phosphate <=> D-Ribulose 5-phosphate. Reaction R01529 (rpe), as in step 4 of reaction sequence 3.
14. D-Ribulose 5-phosphate <=> D-Ribulose 1,5-bisphosphate. Reaction R01523. No gene is listed for this step.

The pathway described above: Metabolic pathways - Vagococcus intermedius
KEGG pathway vie01100
Class: Pathway map
